ecoli_rdFBA (KoushikiDasgupta/Constraint-based-modelling-of-metabolic-regulatory-networks): Exchange and demand reactions
Organism: an organism or community that the file does not name
13 reactions.

Boundary reactions, extracellular, leaves the system: External acetate; External carbon dioxide; External ethanol; External Formate; External glucose; External glycerol; External lactate; External Lactose; External Oxygen; External phosphate; External pyruvate; External ribose; External succinate.